One subsystem of AGORA2 Lachnospiraceae bacterium sp 5 1 63FAA, a genome-scale metabolic model of Lachnospiraceae bacterium sp 5 1 63FAA, version 2.01: 12 reactions and 21 genes.
Reactions are grouped by the subsystem they have in other AGORA2 strains.

1. 4-amino-5-hydroxymethyl-2-methylpyrimidine synthetase
   5-amino-1-(5-phospho-D-ribosyl)imidazole + H2O => 4-Amino-5-hydroxymethyl-2-methylpyrimidine + glycolaldehyde + 0.5 O2 + phosphate  (cytoplasm)
   Genes: 658089.3.peg.2385

2. hydroxymethylpyrimidine kinase (ATP), EC 2.7.1.49
   4-Amino-5-hydroxymethyl-2-methylpyrimidine + ATP => 4-Amino-2-methyl-5-phosphomethylpyrimidine + ADP + H+  (cytoplasm)
   Genes: 658089.3.peg.1513

3. phosphomethylpyrimidine kinase, EC 2.7.4.7
   4-Amino-2-methyl-5-phosphomethylpyrimidine + ATP => 2-Methyl-4-amino-5-hydroxymethylpyrimidine diphosphate + ADP  (cytoplasm)
   Genes: 658089.3.1513_18.peg

4. thiamine-phosphate diphosphorylase, EC 2.5.1.3
   2-Methyl-4-amino-5-hydroxymethylpyrimidine diphosphate + 4-Methyl-5-(2-phosphoethyl)-thiazole + H+ => Diphosphate + Thiamin monophosphate  (cytoplasm)
   Genes: 658089.3.peg.55 or 658089.3.peg.903

5. Thiamine-phosphate diphosphorylase
   2-Methyl-4-amino-5-hydroxymethylpyrimidine diphosphate + 4-Methyl-5-[2-(phosphonooxy)ethyl]-1,3-thiazole-2-carboxylate + 2 H+ <=> CO2 + Diphosphate + Thiamin monophosphate  (cytoplasm)
   Genes: 658089.3.55_5.peg or 658089.3.903_5.peg

6. 4-amino-2-methyl-5-phosphomethylpyrimidine synthetase
   5-amino-1-(5-phospho-D-ribosyl)imidazole + H2O + NAD+ => 4-Amino-2-methyl-5-phosphomethylpyrimidine + 2 Formate + 3 H+ + NADH  (cytoplasm)
   Genes: 658089.3.peg.2385

7. 4-amino-2-methyl-5-phosphomethylpyrimidine synthetase
   5-amino-1-(5-phospho-D-ribosyl)imidazole + S-Adenosyl-L-methionine => 4-Amino-2-methyl-5-phosphomethylpyrimidine + carbon monoxide + 5-Deoxyadenosine + Formate + 2 H+ + L-methionine  (cytoplasm)
   Genes: 658089.3.2385_16.peg

8. hydroxyethylthiazole kinase, EC 2.7.1.50
   4-Methyl-5-(2-hydroxyethyl)-thiazole + ATP => 4-Methyl-5-(2-phosphoethyl)-thiazole + ADP + H+  (cytoplasm)
   Genes: 658089.3.peg.56

9. tRNA uracil 4-sulfurtransferase
   Adenylyl-[ThiS protein] + S-sulfanylcysteine-[IscS protein] + NADPH <=> AMP + HS-[IscS protein] + NADP+ + Thiocarboxy-[ThiS protein]  (cytoplasm)
   Genes: 658089.3.786_21.peg

10. Thiazole synthase
   1-deoxy-D-xylulose 5-phosphate + Iminoglycine + Thiocarboxy-[ThiS protein] <=> 2-[(2R,5Z)-2-Carboxy-4-methylthiazol-5(2H)-ylidene]ethyl phosphate + 2 H2O + H+ + [ThiS protein]  (cytoplasm)
   Genes: 658089.3.935.peg

11. thiazole phosphate synthesis
   ATP + L-cysteine + 1-deoxy-D-xylulose 5-phosphate + L-tyrosine => 4-Hydroxy-benzyl alcohol + 4-Methyl-5-(2-phosphoethyl)-thiazole + L-alanine + AMP + CO2 + H2O + H+ + Diphosphate  (cytoplasm)
   Genes: (658089.3.peg.1313 and 658089.3.peg.1485 and 658089.3.peg.1869 and 658089.3.peg.2399 and 658089.3.peg.346 and 658089.3.peg.787 and 658089.3.peg.934 and 658089.3.peg.935 and 658089.3.peg.936) or (658089.3.peg.1313 and 658089.3.peg.1485 and 658089.3.peg.934 and 658089.3.peg.935 and 658089.3.peg.936) or (658089.3.peg.1313 and 658089.3.peg.1869 and 658089.3.peg.934 and 658089.3.peg.935 and 658089.3.peg.936) or (658089.3.peg.1313 and 658089.3.peg.787 and 658089.3.peg.934 and 658089.3.peg.935 and 658089.3.peg.936)

12. Thiamin Pyrophosphokinase (Ec 2.7.6.2)
   ATP + Thiamin => AMP + H+ + Thiamine diphosphate  (cytoplasm)
   Genes: 658089.3.peg.2012

Subsystem: Thiamine metabolism